Tyrosine metabolism in Klebsiella pneumoniae subsp. pneumoniae MGH 78578
Subsystem of iYL1228 (lolmomarchal/BMI_206_project), a genome-scale metabolic model of Klebsiella pneumoniae subsp. pneumoniae MGH 78578. It holds 10 reactions and 12 genes.

- 4-Hydroxyphenylacetate [extracellular] + H+ [extracellular] <-> 4-Hydroxyphenylacetate [cytoplasm] + H+ [cytoplasm]. ydroxyphenylacetate transport in via proton symporter, encoded by KPN_04782.
- 4-Hydroxyphenylacetate + H+ + NADH + O2 -> 3,4-Dihydroxyphenylacetate + H2O + NAD+ in the cytoplasm. 4-hydroxyphenylacetate 3-monooxygenase, encoded by KPN_04779 and KPN_04780.
- 3,4-Dihydroxyphenylacetate + O2 -> 5-Carboxymethyl-2-hydroxymuconate semialdehyde + H+ in the cytoplasm. 3,4-dihydroxyphenylacetate 2,3-dioxygenase, encoded by KPN_04786.
- 5-Carboxymethyl-2-hydroxymuconate semialdehyde + H2O + NAD+ -> 5-Carboxymethyl-2-hydroxymuconate + 2 H+ + NADH in the cytoplasm. 5-carboxymethyl-2-hydroxymuconic-semialdehyde dehydrogenase, encoded by KPN_04787.
- 5-Carboxymethyl-2-hydroxymuconate <-> 5-Carboxy-2-oxohept-3-enedioate in the cytoplasm. 5-carboxymethyl-2-hydroxymuconate isomerase, encoded by KPN_04785.
- 5-Carboxy-2-oxohept-3-enedioate + H+ -> 2-Hydroxyhepta-2,4-dienedioate + CO2 in the cytoplasm. 5-Oxopent-3-ene-1,2,5-tricarboxylate carboxy-lyase, encoded by KPN_04789.
- 2-Hydroxyhepta-2,4-dienedioate <-> 2-oxo-hept-3-ene-1,7-dioic acid in the cytoplasm. 2-hydroxyhepta-2,4-diene-1,7-dioate isomerase, encoded by KPN_04788.
- 2-oxo-hept-3-ene-1,7-dioic acid + H2O -> 2,4-Dihydroxyhept-2-enedioate in the cytoplasm. 2-oxo-hept-3-ene-1,7-dioate hydratase, encoded by KPN_04784.
- 2,4-Dihydroxyhept-2-enedioate -> Pyruvate + Succinic semialdehyde in the cytoplasm. 2,4-dihydroxyhept-2-ene-1,7-dioic acid aldolase, encoded by KPN_04783.
- H2O + NAD+ + Succinic semialdehyde -> 2 H+ + NADH + Succinate in the cytoplasm. succinate-semialdehyde dehydrogenase (NAD), encoded by KPN_00256 or KPN_04772.